One subsystem of SRR22360836_bin.7 (ParkinsonLab/Chicken_microbiome), a genome-scale metabolic model of an organism or community that the file does not name: 15 reactions and 7 genes.

1. 2-phospho-D-glycerate hydro-lyase (phosphoenolpyruvate-forming), EC 4.2.1.11
   2-Phospho-D-glycerate <=> H2O + Phosphoenolpyruvate  (cytosol)
   Genes: k141_54265_2106_3323

2. ATP:pyruvate 2-O-phosphotransferase, EC 2.7.1.40
   ADP + Phosphoenolpyruvate + H+ => ATP + Pyruvate  (cytosol)
   Genes: k141_73935_1682_3079

3. GTP:pyruvate 2-O-phosphotransferase, EC 2.7.1.40
   Phosphoenolpyruvate + H+ + GDP => Pyruvate + GTP  (cytosol)
   Genes: k141_73935_1682_3079

4. CTP:pyruvate 2-O-phosphotransferase, EC 2.7.1.40
   Phosphoenolpyruvate + H+ + CDP => Pyruvate + CTP  (cytosol)
   Genes: k141_73935_1682_3079

5. UTP:pyruvate 2-O-phosphotransferase, EC 2.7.1.40
   Phosphoenolpyruvate + H+ + UDP => Pyruvate + UTP  (cytosol)
   Genes: k141_73935_1682_3079

6. ITP:pyruvate 2-O-phosphotransferase, EC 2.7.1.40
   Phosphoenolpyruvate + H+ + IDP => Pyruvate + ITP  (cytosol)
   Genes: k141_73935_1682_3079

7. dATP:pyruvate 2-O-phosphotransferase, EC 2.7.1.40
   Phosphoenolpyruvate + H+ + dADP => Pyruvate + dATP  (cytosol)
   Genes: k141_73935_1682_3079

8. dGTP:pyruvate 2-O-phosphotransferase, EC 2.7.1.40
   Phosphoenolpyruvate + H+ + dGDP => Pyruvate + dGTP  (cytosol)
   Genes: k141_73935_1682_3079

9. NTP:pyruvate O2-phosphotransferase, EC 2.7.1.40
   Phosphoenolpyruvate + H+ + NDP => Pyruvate + NTP  (cytosol)
   Genes: k141_73935_1682_3079

10. Glycerol:NAD+ oxidoreductase, EC 1.1.1.21, 1.1.1.139
   NAD + Glycerol <=> H+ + NADH + D-Glyceraldehyde  (cytosol)
   Genes: k141_90174_8329_7514

11. 2-Phospho-D-glycerate 2,3-phosphomutase, EC 5.4.2.12
   2-Phospho-D-glycerate <=> 3-Phosphoglycerate  (cytosol)
   Genes: k141_76838_3944_5422

12. ATP:3-phospho-D-glycerate 1-phosphotransferase, EC 2.7.2.3
   ATP + 3-Phosphoglycerate <=> ADP + 1,3-Bisphospho-D-glycerate  (cytosol)
   Genes: k141_76838_1032_2201

13. D-Glyceraldehyde-3-phosphate:NAD+ oxidoreductase(phosphorylating), EC 1.2.1.12
   Phosphate + NAD + Glyceraldehyde3-phosphate <=> H+ + NADH + 1,3-Bisphospho-D-glycerate  (cytosol)
   Genes: k141_81964_969_1

14. D-Xylulose 5-phosphate D-glyceraldehyde-3-phosphate-lyase (adding phosphate; acetyl-phosphate-forming), EC 4.1.2.9
   Phosphate + D-Xylulose5-phosphate => H2O + Glyceraldehyde3-phosphate + Acetylphosphate  (cytosol)
   Genes: k141_115982_10286_12601

15. 3-Phospho-D-erythronate hydro-lyase, EC 4.2.1.11
   3-Phospho-D-erythronate <=> H2O + Phosphoenol-4-deoxy-3-tetrulosonate  (cytosol)
   Genes: k141_54265_2106_3323

Subsystem: heterolactic fermentation